Aminosugar metabolism in Salmonella enterica subsp enterica serovar Agona str 72 A 52
Subsystem of AGORA2 Salmonella enterica subsp enterica serovar Agona str 72 A 52, a genome-scale metabolic model of Salmonella enterica subsp enterica serovar Agona str 72 A 52, version 2.01. It holds 20 reactions and 30 genes.

reaction | equation | compartment | EC | gene rule | PMID
ACNML: N-Acetylneuraminate lyase | N-acetylneuraminate -> N-acetyl-D-mannosamine + Pyruvate | cytosol | 4.1.3.3 | (SA72_RS10975 or WP_001029668.1) or (SA72_RS10975 or WP_001029668.1) | -
AMANK: N-Acetyl-D-Mannosamine Kinase | N-acetyl-D-mannosamine + ATP -> N-acetyl-D-mannosamine 6-phosphate(2-) + ADP + H+ | cytosol | 2.7.1.60 | WP_000208983.1 or SA72_RS10960 | -
AMANAPEr: N-acetylmannosamine 6-phosphate epimerase | N-acetyl-D-mannosamine 6-phosphate(2-) <-> N-acetyl-D-glucosamine 6-phosphate(2-) | cytosol | 5.1.3.9 | WP_000054439.1 or SA72_RS10965 | -
ACGAMPM: Phosphoacetylglucosamine Mutase | N-acetyl-D-glucosamine 6-phosphate(2-) <-> N-Acetyl-D-glucosamine 1-phosphate | cytosol | 5.4.2.3 | SA72_RS23825 or WP_000816454.1 | -
UAGDP: UDP-N-Acetylglucosamine Diphosphorylase | N-Acetyl-D-glucosamine 1-phosphate + H+ + UTP -> Diphosphate + UDP-N-acetyl-alpha-D-glucosamine(2-) | cytosol | 2.7.7.23 | 1265674.3.1259_5_4.peg | -
UAG2E: UDP-N-acetylglucosamine 2-epimerase | UDP-N-acetyl-alpha-D-glucosamine(2-) <-> UDP-N-acetyl-D-mannosamine | cytosol | 5.1.3.14 | SA72_RS12020 | -
UACMAMO: UDP-N-acetyl-D-mannosamine oxidoreductase | H2O + 2 NAD+ + UDP-N-acetyl-D-mannosamine -> 3 H+ + 2 NADH + UDP-N-acetyl-D-mannosaminouronate | cytosol | 1.1.1.336 | SA72_RS12025 or WP_000011233.1 | -
UAG2EMA: UDP-N-acetyl-D-glucosamine 2-epimerase (Hydrolysis) | H2O + UDP-N-acetyl-alpha-D-glucosamine(2-) <-> N-acetyl-D-mannosamine + H+ + UDP | cytosol | 3.2.1.183, 5.1.3.14, 5.1.3.7 | SA72_RS12020 | -
AMAPH: N-Acetyl-D-mannosamine 6-phosphate hydrolase | N-acetyl-D-mannosamine + phosphate <-> N-acetyl-D-mannosamine 6-phosphate(2-) + H2O | cytosol | - | WP_000830109.1 | -
UAG4E: UDP-N-Acetylglucosamine 4-Epimerase | UDP-N-acetyl-alpha-D-glucosamine(2-) <-> UDP-N-acetyl-D-galactosamine(2-) | cytosol | 5.1.3.7 | SA72_RS24785 or (SA72_RS12950 or WP_001265467.1 or SA72_RS24785) | -
UAGAAT: UDP-N-acetylglucosamine acyltransferase | (R)-3-Hydroxytetradecanoyl-[acyl-carrier protein] + UDP-N-acetyl-alpha-D-glucosamine(2-) <-> acyl carrier protein + UDP-3-O-(3-hydroxytetradecanoyl)-N-acetylglucosamine | cytosol | 2.3.1.129 | WP_000565950.1 or SA72_RS27320 | -
UAGCVT_r: UDP-N-acetylglucosamine 1-carboxyvinyltransferase (EC 2.5.1.7) | Phosphoenolpyruvate + UDP-N-acetyl-alpha-D-glucosamine(2-) <-> phosphate + UDP-N-acetyl-3-O-(1-carboxyvinyl)-D-glucosamine | cytosol | 2.5.1.7 | WP_000357288.1 or SA72_RS10815 | -
AGDC: N-Acetylglucosamine-6-Phosphate Deacetylase | N-acetyl-D-glucosamine 6-phosphate(2-) + H2O -> Acetate + D-Glucosamine 6-phosphate | cytosol | 3.5.1.25 | WP_000271186.1 or SA72_RS26185 | -
G6PDA: Glucosamine-6-Phosphate Deaminase | D-Glucosamine 6-phosphate + H2O -> D-Fructose 6-phosphate + Ammonium | cytosol | 3.5.99.6 | SA72_RS26180 or WP_001237059.1 | -
GF6PTA: Glutamine-Fructose-6-Phosphate Transaminase | D-Fructose 6-phosphate + L-glutamine -> D-Glucosamine 6-phosphate + L-glutamate | cytosol | 2.6.1.16 | 1265674.3.1260.peg or 1265674.3.4035.peg | -
AHEXASE3: Hexosaminidase | N,N-diacetylchitobiose + H2O <-> 2 N-acetyl-D-glucosamine | cytosol | 3.2.1.52 | WP_000529340.1 | -
ACGAMK: N-Acetylglucosamine Kinase | N-acetyl-D-glucosamine + ATP -> N-acetyl-D-glucosamine 6-phosphate(2-) + ADP + H+ | cytosol | 2.7.1.59 | - | -
CDPGHL: CDPglucose 4,6-hydro-lyase | CDPglucose -> CDP-4-dehydro-6-deoxy-D-glucose + H2O | cytosol | 4.2.1.45 | SA72_RS12940 or (WP_001115217.1 or SA72_RS24715) | -
G4E: UDPglucosamine 4-epimerase | UDP-glucosamine <-> UDP-galactosamine | cytosol | - | WP_001265467.1 or SA72_RS12950 or SA72_RS24785 | -
HEX10: Hexokinase (D-Glucosamine:ATP) | ATP + D-Glucosamine -> ADP + D-Glucosamine 6-phosphate + H+ | cytosol | 2.7.1.1, 2.7.1.8 | - | -

Genes: SA72_RS23825, WP_000816454.1, SA72_RS10975, WP_001029668.1, WP_000271186.1, SA72_RS26185, WP_000529340.1, WP_000054439.1, SA72_RS10965, WP_000208983.1, SA72_RS10960, WP_000830109.1, SA72_RS12940, WP_001115217.1, SA72_RS24715, WP_001265467.1, SA72_RS12950, SA72_RS24785, SA72_RS26180, WP_001237059.1, 1265674.3.1260.peg, 1265674.3.4035.peg, SA72_RS12025, WP_000011233.1, SA72_RS12020, WP_000565950.1, SA72_RS27320, WP_000357288.1, SA72_RS10815, 1265674.3.1259_5_4.peg